Transport reactions in Homo sapiens (part 9 of 21)
Subsystem of blankName (saracardoso/Metabolic_Models), a genome-scale metabolic model of Homo sapiens. It holds 4034 reactions and 586 genes.

1383. MAR06272
   prostaglandin G2 [cytosol] => prostaglandin G2 [extracellular]
   Genes: SLC22A10
   Evidence: PMID 12883891, 12856180, 11023036, 1554704, 18021224, 4553030, 793184, 8725559, 8781017, 12739169 Closed in the default model.

1384. MAR06206
   HCO3- [cytosol] + prostaglandin G2 [extracellular] + S-glutathionyl-2-4-dinitrobenzene [cytosol] => HCO3- [extracellular] + prostaglandin G2 [cytosol] + S-glutathionyl-2-4-dinitrobenzene [extracellular]
   Genes: SLCO1B1
   Evidence: PMID 14579113, 11076396 Closed in the default model.

1385. MAR01306
   prostaglandin G2 [cytosol] => prostaglandin G2 [endoplasmic reticulum] Closed in the default model.

1386. MAR06207
   HCO3- [cytosol] + prostaglandin G2 [extracellular] + S-glutathionyl-ethacrynic acid [cytosol] => HCO3- [extracellular] + prostaglandin G2 [cytosol] + S-glutathionyl-ethacrynic acid [extracellular]
   Genes: SLCO1B1
   Evidence: PMID 14579113, 11076396 Closed in the default model.

1387. MAR06238
   GSH [cytosol] + HCO3- [cytosol] + prostaglandin G2 [extracellular] => GSH [extracellular] + HCO3- [extracellular] + prostaglandin G2 [cytosol]
   Genes: SLCO2A1
   Evidence: PMID 11076394, 11076396, 14579113 Closed in the default model.

1388. MAR06208
   glutathionyl-leukotriene C4 [cytosol] + HCO3- [cytosol] + prostaglandin H2 [extracellular] => glutathionyl-leukotriene C4 [extracellular] + HCO3- [extracellular] + prostaglandin H2 [cytosol]
   Genes: SLCO1B1
   Evidence: PMID 14579113, 11076396 Closed in the default model.

1389. MAR06273
   prostaglandin H2 [cytosol] => prostaglandin H2 [extracellular]
   Genes: SLC22A10
   Evidence: PMID 12883891, 12856180, 11023036, 1554704, 18021224, 4553030, 793184, 8725559, 8781017, 12739169 Closed in the default model.

1390. MAR06209
   HCO3- [cytosol] + prostaglandin H2 [extracellular] + S-glutathionyl-2-4-dinitrobenzene [cytosol] => HCO3- [extracellular] + prostaglandin H2 [cytosol] + S-glutathionyl-2-4-dinitrobenzene [extracellular]
   Genes: SLCO1B1
   Evidence: PMID 14579113, 11076396 Closed in the default model.

1391. MAR01311
   prostaglandin H2 [cytosol] <=> prostaglandin H2 [endoplasmic reticulum]

1392. MAR06210
   HCO3- [cytosol] + prostaglandin H2 [extracellular] + S-glutathionyl-ethacrynic acid [cytosol] => HCO3- [extracellular] + prostaglandin H2 [cytosol] + S-glutathionyl-ethacrynic acid [extracellular]
   Genes: SLCO1B1
   Evidence: PMID 14579113, 11076396 Closed in the default model.

1393. MAR06239
   GSH [cytosol] + HCO3- [cytosol] + prostaglandin H2 [extracellular] => GSH [extracellular] + HCO3- [extracellular] + prostaglandin H2 [cytosol]
   Genes: SLCO2A1
   Evidence: PMID 11076394, 11076396, 14579113 Closed in the default model.

1394. MAR08936
   HCO3- [cytosol] + prostaglandin H2 [extracellular] => HCO3- [extracellular] + prostaglandin H2 [cytosol]
   Genes: SLCO2A1 Closed in the default model.

1395. MAR06211
   glutathionyl-leukotriene C4 [cytosol] + HCO3- [cytosol] + prostaglandin I2 [extracellular] => glutathionyl-leukotriene C4 [extracellular] + HCO3- [extracellular] + prostaglandin I2 [cytosol]
   Genes: SLCO1B1
   Evidence: PMID 14579113, 11076396 Closed in the default model.

1396. MAR06274
   prostaglandin I2 [cytosol] => prostaglandin I2 [extracellular]
   Genes: SLC22A10
   Evidence: PMID 12883891, 12856180, 11023036, 1554704, 18021224, 4553030, 793184, 8725559, 8781017, 12739169 Closed in the default model.

1397. MAR06212
   HCO3- [cytosol] + prostaglandin I2 [extracellular] + S-glutathionyl-2-4-dinitrobenzene [cytosol] => HCO3- [extracellular] + prostaglandin I2 [cytosol] + S-glutathionyl-2-4-dinitrobenzene [extracellular]
   Genes: SLCO1B1
   Evidence: PMID 14579113, 11076396 Closed in the default model.

1398. MAR01309
   prostaglandin I2 [cytosol] => prostaglandin I2 [endoplasmic reticulum] Closed in the default model.

1399. Formation of Prostaglandin I2 (MAR10395)
   prostaglandin I2 => 15-Keto-Prostaglandin F2A  (cytosol)
   Evidence: PMID 21962087 Closed in the default model.

1400. MAR06213
   HCO3- [cytosol] + prostaglandin I2 [extracellular] + S-glutathionyl-ethacrynic acid [cytosol] => HCO3- [extracellular] + prostaglandin I2 [cytosol] + S-glutathionyl-ethacrynic acid [extracellular]
   Genes: SLCO1B1
   Evidence: PMID 14579113, 11076396 Closed in the default model.

1401. MAR06240
   GSH [cytosol] + HCO3- [cytosol] + prostaglandin I2 [extracellular] => GSH [extracellular] + HCO3- [extracellular] + prostaglandin I2 [cytosol]
   Genes: SLCO2A1
   Evidence: PMID 11076394, 11076396, 14579113 Closed in the default model.

1402. MAR08937
   HCO3- [cytosol] + prostaglandin I2 [extracellular] => HCO3- [extracellular] + prostaglandin I2 [cytosol] Closed in the default model.

1403. Resistance-Nodulation-Cell Division (Rnd) Tcdb:2.A.60.1.14 (MAR02390)
   glutathionyl-leukotriene C4 [cytosol] + HCO3- [cytosol] + Chenodeoxycholate [extracellular] => glutathionyl-leukotriene C4 [extracellular] + HCO3- [extracellular] + Chenodeoxycholate [cytosol]
   Genes: SLCO1A2
   Evidence: PMID 11076394, 11076396, 14579113

1404. ATP-Binding Cassette (ABC) Tcdb:3.A.1.208.2 (MAR02276)
   ATP [cytosol] + H2O [cytosol] + Chenodeoxycholate [cytosol] => ADP [cytosol] + H+ [cytosol] + Pi [cytosol] + Chenodeoxycholate [extracellular]
   Genes: ABCC2
   Evidence: PMID 14716480, 15209530, 15297262 Closed in the default model.

1405. Glycoside-Pentoside-Hexuronide (Gph):Cation Symporter Tcdb:2.A.28.1.1 (MAR02384)
   2 Na+ [extracellular] + Chenodeoxycholate [extracellular] => 2 Na+ [cytosol] + Chenodeoxycholate [cytosol]
   Genes: SLC10A1
   Evidence: PMID 11076396, 11819755, 17404808, 6384004 Closed in the default model.

1406. Facilitated Diffusion (MAR02277)
   Chenodeoxycholate [cytosol] => Chenodeoxycholate [endoplasmic reticulum]
   Evidence: PMID 15975683 Closed in the default model.

1407. Formation of Sulfochenodeoxycholate (MAR10447)
   PAPS + Chenodeoxycholate => H+ + PAP + sulfochenodeoxycholate  (cytosol)
   Genes: SULT2A1
   Evidence: PMID 19131563, 16949895

1408. Resistance-Nodulation-Cell Division (Rnd) Tcdb:2.A.60.1.14 (MAR02392)
   HCO3- [cytosol] + S-glutathionyl-2-4-dinitrobenzene [cytosol] + Chenodeoxycholate [extracellular] => HCO3- [extracellular] + S-glutathionyl-2-4-dinitrobenzene [extracellular] + Chenodeoxycholate [cytosol]
   Genes: SLCO1A2
   Evidence: PMID 11076394, 11076396, 14579113 Closed in the default model.

1409. Resistance-Nodulation-Cell Division (Rnd) Tcdb:2.A.60.1.14 (MAR02394)
   HCO3- [cytosol] + S-glutathionyl-ethacrynic acid [cytosol] + Chenodeoxycholate [extracellular] => HCO3- [extracellular] + S-glutathionyl-ethacrynic acid [extracellular] + Chenodeoxycholate [cytosol]
   Genes: SLCO1A2
   Evidence: PMID 11076394, 11076396, 14579113 Closed in the default model.

1410. Resistance-Nodulation-Cell Division (Rnd) Tcdb:2.A.60.1.5 (MAR02396)
   glutathionyl-leukotriene C4 [cytosol] + HCO3- [cytosol] + 10-HETE [extracellular] => 10-HETE [cytosol] + glutathionyl-leukotriene C4 [extracellular] + HCO3- [extracellular]
   Genes: SLCO1B1
   Evidence: PMID 11076396, 14579113 Closed in the default model.

1411. Transport of W-Hydroxyl Arachidonic Acid, Active Transport (MAR10409)
   10-HETE [cytosol] + ATP [cytosol] + H2O [cytosol] => ADP [cytosol] + H+ [cytosol] + Pi [cytosol] + 10-HETE [extracellular]
   Evidence: PMID 24653705, 9831619, 5555776, 23104810 Closed in the default model.

1412. Resistance-Nodulation-Cell Division (Rnd) Tcdb:2.A.60.1.5 (MAR02398)
   HCO3- [cytosol] + S-glutathionyl-2-4-dinitrobenzene [cytosol] + 10-HETE [extracellular] => 10-HETE [cytosol] + HCO3- [extracellular] + S-glutathionyl-2-4-dinitrobenzene [extracellular]
   Genes: SLCO1B1
   Evidence: PMID 11076396, 14579113 Closed in the default model.

1413. Transport of W-Hydroxyl Arachidonic Acid, Diffusion (MAR10410)
   10-HETE [cytosol] => 10-HETE [extracellular] Closed in the default model.

1414. Resistance-Nodulation-Cell Division (Rnd) Tcdb:2.A.60.1.5 (MAR02400)
   HCO3- [cytosol] + S-glutathionyl-ethacrynic acid [cytosol] + 10-HETE [extracellular] => 10-HETE [cytosol] + HCO3- [extracellular] + S-glutathionyl-ethacrynic acid [extracellular]
   Genes: SLCO1B1
   Evidence: PMID 11076396, 14579113 Closed in the default model.

1415. Resistance-Nodulation-Cell Division (Rnd) Tcdb:2.A.60.1.2 (MAR02402)
   GSH [cytosol] + HCO3- [cytosol] + 10-HETE [extracellular] => 10-HETE [cytosol] + GSH [extracellular] + HCO3- [extracellular]
   Genes: SLCO2A1
   Evidence: PMID 11076394, 11076396, 14579113 Closed in the default model.

1416. Organic Anion Transporter 5 Utilized Transport (MAR02404)
   10-HETE [extracellular] => 10-HETE [cytosol]
   Genes: SLC22A10
   Evidence: PMID 11023036, 12739169, 12856180, 12883891, 1554704, 18021224, 4553030, 793184, 8725559, 8781017 Closed in the default model.

1417. MAR06135
   dehydroepiandrosterone sulfate [extracellular] + HCO3- [cytosol] + S-glutathionyl-ethacrynic acid [cytosol] => dehydroepiandrosterone sulfate [cytosol] + HCO3- [extracellular] + S-glutathionyl-ethacrynic acid [extracellular]
   Genes: SLCO1B1
   Evidence: PMID 14579113, 11076396 Closed in the default model.

1418. MAR06249
   dehydroepiandrosterone sulfate [extracellular] => dehydroepiandrosterone sulfate [cytosol]
   Genes: ABCC11 or SLCO2B1
   Evidence: PMID 12883891, 12856180, 11023036, 1554704, 18021224, 4553030, 793184, 8725559, 8781017, 12739169 Closed in the default model.

1419. MAR08847
   dehydroepiandrosterone sulfate [extracellular] + HCO3- [cytosol] => dehydroepiandrosterone sulfate [cytosol] + HCO3- [extracellular]
   Genes: SLCO1A2 or SLCO1B3 or SLCO1B1 or SLCO2B1 Closed in the default model.

1420. MAR06131
   estrone 3-sulfate [extracellular] + HCO3- [cytosol] + S-glutathionyl-2-4-dinitrobenzene [cytosol] => estrone 3-sulfate [cytosol] + HCO3- [extracellular] + S-glutathionyl-2-4-dinitrobenzene [extracellular]
   Genes: SLCO1B1
   Evidence: PMID 14579113, 11076396 Closed in the default model.

1421. MAR06132
   estrone 3-sulfate [extracellular] + HCO3- [cytosol] + S-glutathionyl-ethacrynic acid [cytosol] => estrone 3-sulfate [cytosol] + HCO3- [extracellular] + S-glutathionyl-ethacrynic acid [extracellular]
   Genes: SLCO1B1
   Evidence: PMID 14579113, 11076396 Closed in the default model.

1422. MAR06248
   estrone 3-sulfate [extracellular] => estrone 3-sulfate [cytosol]
   Genes: SLCO2B1
   Evidence: PMID 12883891, 12856180, 11023036, 1554704, 18021224, 4553030, 793184, 8725559, 8781017, 12739169 Closed in the default model.

1423. MAR07946
   estrone 3-sulfate [extracellular] + 2 Na+ [extracellular] => estrone 3-sulfate [cytosol] + 2 Na+ [cytosol]
   Genes: SLC10A1 or SLC10A2 Closed in the default model.

1424. Estrone-Sulphate Transport by ABCa8 (MAR09881)
   ATP [cytosol] + estrone 3-sulfate [extracellular] + H2O [cytosol] => ADP [cytosol] + estrone 3-sulfate [cytosol] + H+ [cytosol] + Pi [cytosol]
   Genes: ABCA8 Closed in the default model.

1425. MAR06522
   malate [cytosol] + thiosulfate [mitochondria] => malate [mitochondria] + thiosulfate [cytosol]
   Genes: SLC25A10 Closed in the default model.

1426. Transport of L-Malate (MAR09030)
   malate [extracellular] <=> malate [cytosol]

1427. MAR04862
   Pi [mitochondria] + succinate [cytosol] => Pi [cytosol] + succinate [mitochondria]
   Genes: SLC25A10
   Evidence: PMID 14598172, 10585886, 4424886, 4441366, 5099217, 8329439 Closed in the default model.

1428. MAR04863
   succinate [cytosol] + sulfate [mitochondria] => succinate [mitochondria] + sulfate [cytosol]
   Genes: SLC25A10
   Evidence: PMID 14598172, 10585886, 4424886, 4441366, 5099217, 8329439 Closed in the default model.

1429. MAR04864
   succinate [cytosol] + sulfite [mitochondria] => succinate [mitochondria] + sulfite [cytosol]
   Genes: SLC25A10
   Evidence: PMID 14598172, 10585886, 4424886, 4441366, 5099217, 8329439 Closed in the default model.

1430. MAR06987
   succinate [cytosol] <=> succinate [peroxisome]

1431. MAR04977
   acetoacetate [cytosol] + H+ [cytosol] => acetoacetate [mitochondria] + H+ [mitochondria]
   Genes: SLC16A1
   Evidence: PMID 12739169, 18305372

1432. Acetoacetate Intracellular Transport Unknown Mechanism (MAR00056), EC 2.3.1.16
   acetoacetate [cytosol] <=> acetoacetate [peroxisome]

1433. MAR05016
   (R)-3-hydroxybutanoate [cytosol] + H+ [cytosol] => (R)-3-hydroxybutanoate [mitochondria] + H+ [mitochondria]
   Genes: SLC16A1
   Evidence: PMID 12739169, 18305372

1434. MAR05015
   (R)-3-hydroxybutanoate [mitochondria] + H+ [inner mitochondria] => (R)-3-hydroxybutanoate [cytosol] + H+ [mitochondria]

1435. Transport of L-2-Aminoadipate (MAR09832)
   L-2-aminoadipate [extracellular] <=> L-2-aminoadipate [cytosol]

1436. MAR05442
   ATP [cytosol] + GSH [cytosol] + H2O [cytosol] => ADP [cytosol] + GSH [extracellular] + H+ [cytosol] + Pi [cytosol]
   Genes: ABCC5 Closed in the default model.

1437. MAR06231
   GSH [cytosol] + HCO3- [cytosol] + prostaglandin D2 [extracellular] => GSH [extracellular] + HCO3- [extracellular] + prostaglandin D2 [cytosol]
   Genes: SLCO2A1
   Evidence: PMID 11076394, 11076396, 14579113 Closed in the default model.

1438. MAR06236
   GSH [cytosol] + HCO3- [cytosol] + prostaglandin F2alpha [extracellular] => GSH [extracellular] + HCO3- [extracellular] + prostaglandin F2alpha [cytosol]
   Genes: SLCO2A1
   Evidence: PMID 11076394, 11076396, 14579113 Closed in the default model.

1439. MAR04940
   GSH [cytosol] + Pi [mitochondria] => GSH [mitochondria] + Pi [cytosol]
   Genes: SLC25A10
   Evidence: PMID 15845418, 16600197, 9639574 Closed in the default model.

1440. MAR09014
   GSH [cytosol] => GSH [peroxisome]

1441. MAR01035
   GSH [cytosol] <=> GSH [endoplasmic reticulum]

1442. Utilized Transport (MAR02382), EC 1.8.1.9
   GSH [cytosol] => GSH [extracellular]
   Evidence: PMID 15845416 Closed in the default model.

1443. MAR08660
   cholate [extracellular] + 2 Na+ [extracellular] => cholate [cytosol] + 2 Na+ [cytosol]
   Genes: SLC10A1 or SLC10A2 Closed in the default model.

1444. MAR01666, EC 6.2.1.7
   cholate [mitochondria] => cholate [cytosol]
   Genes: SLC27A5 or SLC27A2
   Evidence: PMID 12543708

1445. MAR01679
   5beta-cholestane-3alpha,7alpha-diol [cytosol] => 5beta-cholestane-3alpha,7alpha-diol [mitochondria]
   Evidence: PMID 12543708 Closed in the default model.

1446. MAR01694, EC 2.3.1.176, 2.3.1.16
   3alpha,7alpha-dihydroxy-5beta-cholestanate [cytosol] => 3alpha,7alpha-dihydroxy-5beta-cholestanate [mitochondria]
   Genes: ACAA1 or HADHB or MYO5B or ACAA2
   Evidence: PMID 12543708 Closed in the default model.

1447. Lipid, Flip-Flop Intracellular Transport (MAR00221), EC 4.1.1.34
   3alpha,7alpha-dihydroxy-5beta-cholestanate [mitochondria] <=> 3alpha,7alpha-dihydroxy-5beta-cholestanate [peroxisome]
   Evidence: PMID 12840657

1448. MAR01695
   3alpha,7alpha-dihydroxy-5beta-cholestanate [cytosol] <=> 3alpha,7alpha-dihydroxy-5beta-cholestanate [endoplasmic reticulum]
   Evidence: PMID 12543708

1449. MAR01696
   3alpha,7alpha-dihydroxy-5beta-cholestanate [cytosol] + ATP [cytosol] + H2O [cytosol] => 3alpha,7alpha-dihydroxy-5beta-cholestanate [peroxisome] + ADP [cytosol] + H+ [cytosol] + Pi [cytosol]
   Genes: ABCD3
   Evidence: PMID 17173541 Closed in the default model.

1450. MAR01701
   25(R)DHCA-CoA [cytosol] <=> 25(R)DHCA-CoA [peroxisome]
   Evidence: PMID 12543708

1451. MAR01702
   25(R)DHCA-CoA [endoplasmic reticulum] + 2 ATP [endoplasmic reticulum] + 2 H2O [endoplasmic reticulum] => 25(R)DHCA-CoA [peroxisome] + 2 ADP [endoplasmic reticulum] + 2 H+ [endoplasmic reticulum] + 2 Pi [endoplasmic reticulum]
   Evidence: PMID 12543708, 17034878 Closed in the default model.

1452. MAR01717
   chenodeoxycholoyl-CoA [cytosol] <=> chenodeoxycholoyl-CoA [peroxisome]
   Evidence: PMID 10884298, 6469982

1453. MAR01725
   chenodeoxycholoyl-CoA [cytosol] <=> chenodeoxycholoyl-CoA [endoplasmic reticulum]
   Evidence: PMID 10884298, 6469982

1454. MAR01744
   5beta-cholestan-3alpha,7alpha,12alpha,24(S)-tetrol [cytosol] => 5beta-cholestan-3alpha,7alpha,12alpha,24(S)-tetrol [mitochondria]
   Evidence: PMID 12543708

1455. MAR01745
   5beta-cholestan-3alpha,7alpha,24(S)-triol [cytosol] => 5beta-cholestan-3alpha,7alpha,24(S)-triol [mitochondria]
   Evidence: PMID 12543708

1456. MAR01752
   tetraHCA [mitochondria] => tetraHCA [cytosol]
   Evidence: PMID 12543708

1457. MAR01753
   3,7,24THCA [mitochondria] => 3,7,24THCA [cytosol]
   Evidence: PMID 12543708

1458. MAR01758
   25(R)TetraHCA-CoA [cytosol] => 25(R)TetraHCA-CoA [peroxisome]
   Evidence: PMID 12543708

1459. MAR01759
   3,7,24THCA-CoA [cytosol] => 3,7,24THCA-CoA [peroxisome]
   Evidence: PMID 12543708

1460. MAR01764
   27-hydroxycholesterol [cytosol] => 27-hydroxycholesterol [mitochondria] Closed in the default model.

1461. MAR01772
   5beta-cholestane-3alpha,7alpha,12alpha,26-tetrol [cytosol] => 5beta-cholestane-3alpha,7alpha,12alpha,26-tetrol [mitochondria]
   Evidence: PMID 12543708 Closed in the default model.

1462. MAR01774
   5beta-cholestane-3alpha,7alpha,26-triol [cytosol] => 5beta-cholestane-3alpha,7alpha,26-triol [mitochondria]
   Evidence: PMID 12543708

1463. MAR01854
   chenodiol [cytosol] <=> chenodiol [endoplasmic reticulum]
   Evidence: PMID 15975683

1464. MAR01857
   2 ATP [peroxisome] + 2 H2O [peroxisome] + taurocholate [peroxisome] => 2 ADP [peroxisome] + 2 H+ [peroxisome] + 2 Pi [peroxisome] + taurocholate [extracellular]
   Evidence: PMID 12663868, 14716480, 15209530, 15297262, 1599411, 17416343, 9068608 Closed in the default model.

1465. MAR01855
   Na+ [extracellular] + taurocholate [extracellular] => Na+ [cytosol] + taurocholate [cytosol]
   Genes: SLC10A1
   Evidence: PMID 6469982 Closed in the default model.

1466. Bile Acid Intracellular Transport (MAR01731), EC 6.2.1.5
   taurocholate [extracellular] => taurocholate [cytosol] Closed in the default model.

1467. Bile Acid Transport by ABCa8 (MAR09906)
   ATP [cytosol] + H2O [cytosol] + taurocholate [extracellular] => ADP [cytosol] + H+ [cytosol] + Pi [cytosol] + taurocholate [cytosol]
   Genes: ABCA8 Closed in the default model.

1468. MAR01861
   2 ATP [peroxisome] + 2 H2O [peroxisome] + taurochenodeoxycholate [peroxisome] => 2 ADP [peroxisome] + 2 H+ [peroxisome] + 2 Pi [peroxisome] + taurochenodeoxycholate [extracellular]
   Evidence: PMID 15297262, 17416343 Closed in the default model.

1469. Bile Acid Intracellular Transport (MAR01733), EC 4.2.1.17
   taurochenodeoxycholate [extracellular] => taurochenodeoxycholate [cytosol] Closed in the default model.

1470. MAR04271, EC 1.6.1.1, 1.6.1.2
   NADH [mitochondria] + NADP+ [mitochondria] + H+ [inner mitochondria] => H+ [mitochondria] + NAD+ [mitochondria] + NADPH [mitochondria]
   Genes: NNT
   Evidence: PMID 10216162, 12223207

1471. MAR00004
   1-acylglycerol-chylomicron pool [extracellular] => 1-acylglycerol-chylomicron pool [cytosol] Closed in the default model.

1472. MAR00015
   NEFA blood pool in => 0.0048 (10Z)-heptadecenoic acid + 0.0016 (11Z,14Z)-eicosadienoic acid + 0.0016 (11Z,14Z,17Z)-eicosatrienoic acid + 0.0001 (13Z)-eicosenoic acid + 0.0001 (13Z)-octadecenoic acid + 0.0001 (13Z,16Z)-docosadienoic acid + 0.0001 (4Z,7Z,10Z,13Z,16Z)-DPA + 0.0001 (6Z,9Z)-octadecadienoic acid + 0.0001 (6Z,9Z,12Z,15Z,18Z)-TPA + 0.0001 (6Z,9Z,12Z,15Z,18Z,21Z)-THA + 0.0001 (7Z)-octadecenoic acid + 0.0001 (7Z)-tetradecenoic acid + 0.0001 (9E)-tetradecenoic acid + 0.0001 (9Z,12Z,15Z,18Z)-TTA + 0.0001 (9Z,12Z,15Z,18Z,21Z)-TPA + 0.0001 10,13,16,19-docosatetraenoic acid + 0.0001 10,13,16-docosatriynoic acid + 0.0001 12,15,18,21-tetracosatetraenoic acid + 0.0001 13,16,19-docosatrienoic acid + 0.0001 7-palmitoleic acid + 0.0001 8,11-eicosadienoic acid + 0.0001 9-eicosenoic acid + 0.0001 9-heptadecylenic acid + 0.0017 adrenic acid + 0.0137 arachidonate + 0.0007 behenic acid + 0.0005 cerotic acid + 0.0001 cis-cetoleic acid + 0.0002 cis-erucic acid + 0.0001 cis-gondoic acid + 0.0001 cis-vaccenic acid + 0.0046 DHA + 0.0025 dihomo-gamma-linolenate + 0.0019 DPA + 0.0011 eicosanoate + 0.0001 elaidate + 0.002 EPA + 0.0048 gamma-linolenate + 0.0001 henicosanoic acid + 0.0034 lauric acid + 0.0012 lignocerate + 0.071 linoleate + 0.0005 linolenate + 0.0056 margaric acid + 0.0005 mead acid + 0.0283 myristic acid + 0.0003 nervonic acid + 0.0001 nonadecylic acid + 0.3746 oleate + 0.0001 omega-3-arachidonic acid + 0.2949 palmitate + 0.0686 palmitolate + 0.003 pentadecylic acid + 0.0001 physeteric acid + 0.1031 stearate + 0.0001 stearidonic acid + 0.0002 tricosanoic acid + 0.0001 tridecylic acid + 0.0001 ximenic acid  (extracellular) Closed in the default model.

1473. MAR00240
   (10Z)-heptadecenoic acid [extracellular] => (10Z)-heptadecenoic acid [cytosol]
   Genes: SLC27A6 or FABP3 or SLC27A1 or CD36 or SLC27A3 or FABP2 or FABP1 or FABP7 or FABP5 or SLC27A4 or FABP6 or FABP4 or FABP12 or FABP9 Closed in the default model.

1474. MAR00243
   (10Z)-heptadecenoic acid [cytosol] + ATP [cytosol] + H2O [cytosol] => (10Z)-heptadecenoic acid [extracellular] + ADP [cytosol] + H+ [cytosol] + Pi [cytosol]
   Genes: ABCA1

1475. MAR00428
   (11Z,14Z)-eicosadienoic acid [extracellular] => (11Z,14Z)-eicosadienoic acid [cytosol]
   Genes: SLC27A6 or FABP3 or SLC27A1 or CD36 or SLC27A3 or FABP2 or FABP1 or FABP7 or FABP5 or SLC27A4 or FABP6 or FABP4 or FABP12 or FABP9

1476. MAR00431
   (11Z,14Z)-eicosadienoic acid [cytosol] + ATP [cytosol] + H2O [cytosol] => (11Z,14Z)-eicosadienoic acid [extracellular] + ADP [cytosol] + H+ [cytosol] + Pi [cytosol]
   Genes: ABCA1 Closed in the default model.

1477. MAR00380
   (11Z,14Z,17Z)-eicosatrienoic acid [extracellular] => (11Z,14Z,17Z)-eicosatrienoic acid [cytosol]
   Genes: SLC27A6 or FABP3 or SLC27A1 or CD36 or SLC27A3 or FABP2 or FABP1 or FABP7 or FABP5 or SLC27A4 or FABP6 or FABP4 or FABP12 or FABP9

1478. MAR00383
   (11Z,14Z,17Z)-eicosatrienoic acid [cytosol] + ATP [cytosol] + H2O [cytosol] => (11Z,14Z,17Z)-eicosatrienoic acid [extracellular] + ADP [cytosol] + H+ [cytosol] + Pi [cytosol]
   Genes: ABCA1 Closed in the default model.

1479. MAR00288
   (13Z)-eicosenoic acid [extracellular] => (13Z)-eicosenoic acid [cytosol]
   Genes: SLC27A6 or FABP3 or SLC27A1 or CD36 or SLC27A3 or FABP2 or FABP1 or FABP7 or FABP5 or SLC27A4 or FABP6 or FABP4 or FABP12 or FABP9

1480. MAR00291
   (13Z)-eicosenoic acid [cytosol] + ATP [cytosol] + H2O [cytosol] => (13Z)-eicosenoic acid [extracellular] + ADP [cytosol] + H+ [cytosol] + Pi [cytosol]
   Genes: ABCA1 Closed in the default model.

1481. MAR00254
   (13Z)-octadecenoic acid [extracellular] => (13Z)-octadecenoic acid [cytosol]
   Genes: SLC27A6 or FABP3 or SLC27A1 or CD36 or SLC27A3 or FABP2 or FABP1 or FABP7 or FABP5 or SLC27A4 or FABP6 or FABP4 or FABP12 or FABP9 Closed in the default model.

1482. MAR00257
   (13Z)-octadecenoic acid [cytosol] + ATP [cytosol] + H2O [cytosol] => (13Z)-octadecenoic acid [extracellular] + ADP [cytosol] + H+ [cytosol] + Pi [cytosol]
   Genes: ABCA1 Closed in the default model.

1483. MAR00432
   (13Z,16Z)-docosadienoic acid [extracellular] => (13Z,16Z)-docosadienoic acid [cytosol]
   Genes: SLC27A6 or FABP3 or SLC27A1 or CD36 or SLC27A3 or FABP2 or FABP1 or FABP7 or FABP5 or SLC27A4 or FABP6 or FABP4 or FABP12 or FABP9 Closed in the default model.

1484. MAR00435
   (13Z,16Z)-docosadienoic acid [cytosol] + ATP [cytosol] + H2O [cytosol] => (13Z,16Z)-docosadienoic acid [extracellular] + ADP [cytosol] + H+ [cytosol] + Pi [cytosol]
   Genes: ABCA1 Closed in the default model.

1485. MAR00424
   (4Z,7Z,10Z,13Z,16Z)-DPA [extracellular] => (4Z,7Z,10Z,13Z,16Z)-DPA [cytosol]
   Genes: SLC27A6 or FABP3 or SLC27A1 or CD36 or SLC27A3 or FABP2 or FABP1 or FABP7 or FABP5 or SLC27A4 or FABP6 or FABP4 or FABP12 or FABP9 Closed in the default model.

1486. MAR00427
   (4Z,7Z,10Z,13Z,16Z)-DPA [cytosol] + ATP [cytosol] + H2O [cytosol] => (4Z,7Z,10Z,13Z,16Z)-DPA [extracellular] + ADP [cytosol] + H+ [cytosol] + Pi [cytosol]
   Genes: ABCA1 Closed in the default model.

1487. MAR00274
   (6Z,9Z)-octadecadienoic acid [extracellular] => (6Z,9Z)-octadecadienoic acid [cytosol]
   Genes: SLC27A6 or FABP3 or SLC27A1 or CD36 or SLC27A3 or FABP2 or FABP1 or FABP7 or FABP5 or SLC27A4 or FABP6 or FABP4 or FABP12 or FABP9 Closed in the default model.

1488. MAR00277
   (6Z,9Z)-octadecadienoic acid [cytosol] + ATP [cytosol] + H2O [cytosol] => (6Z,9Z)-octadecadienoic acid [extracellular] + ADP [cytosol] + H+ [cytosol] + Pi [cytosol]
   Genes: ABCA1 Closed in the default model.

1489. MAR00420
   (6Z,9Z,12Z,15Z,18Z)-TPA [extracellular] => (6Z,9Z,12Z,15Z,18Z)-TPA [cytosol]
   Genes: SLC27A6 or FABP3 or SLC27A1 or CD36 or SLC27A3 or FABP2 or FABP1 or FABP7 or FABP5 or SLC27A4 or FABP6 or FABP4 or FABP12 or FABP9 Closed in the default model.

1490. MAR00423
   (6Z,9Z,12Z,15Z,18Z)-TPA [cytosol] + ATP [cytosol] + H2O [cytosol] => (6Z,9Z,12Z,15Z,18Z)-TPA [extracellular] + ADP [cytosol] + H+ [cytosol] + Pi [cytosol]
   Genes: ABCA1 Closed in the default model.

1491. MAR00372
   (6Z,9Z,12Z,15Z,18Z,21Z)-THA [extracellular] => (6Z,9Z,12Z,15Z,18Z,21Z)-THA [cytosol]
   Genes: SLC27A6 or FABP3 or SLC27A1 or CD36 or SLC27A3 or FABP2 or FABP1 or FABP7 or FABP5 or SLC27A4 or FABP6 or FABP4 or FABP12 or FABP9 Closed in the default model.

1492. MAR00375
   (6Z,9Z,12Z,15Z,18Z,21Z)-THA [cytosol] + ATP [cytosol] + H2O [cytosol] => (6Z,9Z,12Z,15Z,18Z,21Z)-THA [extracellular] + ADP [cytosol] + H+ [cytosol] + Pi [cytosol]
   Genes: ABCA1 Closed in the default model.

1493. MAR00270
   (7Z)-octadecenoic acid [extracellular] => (7Z)-octadecenoic acid [cytosol]
   Genes: SLC27A6 or FABP3 or SLC27A1 or CD36 or SLC27A3 or FABP2 or FABP1 or FABP7 or FABP5 or SLC27A4 or FABP6 or FABP4 or FABP12 or FABP9 Closed in the default model.

1494. MAR00273
   (7Z)-octadecenoic acid [cytosol] + ATP [cytosol] + H2O [cytosol] => (7Z)-octadecenoic acid [extracellular] + ADP [cytosol] + H+ [cytosol] + Pi [cytosol]
   Genes: ABCA1 Closed in the default model.

1495. MAR00203
   (7Z)-tetradecenoic acid [extracellular] => (7Z)-tetradecenoic acid [cytosol]
   Genes: SLC27A6 or FABP3 or SLC27A1 or CD36 or SLC27A3 or FABP2 or FABP1 or FABP7 or FABP5 or SLC27A4 or FABP6 or FABP4 or FABP12 or FABP9 Closed in the default model.

1496. MAR00207
   (7Z)-tetradecenoic acid [cytosol] + ATP [cytosol] + H2O [cytosol] => (7Z)-tetradecenoic acid [extracellular] + ADP [cytosol] + H+ [cytosol] + Pi [cytosol]
   Genes: ABCA1 Closed in the default model.

1497. MAR00199
   (9E)-tetradecenoic acid [extracellular] => (9E)-tetradecenoic acid [cytosol]
   Genes: SLC27A6 or FABP3 or SLC27A1 or CD36 or SLC27A3 or FABP2 or FABP1 or FABP7 or FABP5 or SLC27A4 or FABP6 or FABP4 or FABP12 or FABP9 Closed in the default model.

1498. MAR00202
   (9E)-tetradecenoic acid [cytosol] + ATP [cytosol] + H2O [cytosol] => (9E)-tetradecenoic acid [extracellular] + ADP [cytosol] + H+ [cytosol] + Pi [cytosol]
   Genes: ABCA1 Closed in the default model.

1499. MAR00416
   (9Z,12Z,15Z,18Z)-TTA [extracellular] => (9Z,12Z,15Z,18Z)-TTA [cytosol]
   Genes: SLC27A6 or FABP3 or SLC27A1 or CD36 or SLC27A3 or FABP2 or FABP1 or FABP7 or FABP5 or SLC27A4 or FABP6 or FABP4 or FABP12 or FABP9

1500. MAR00419
   (9Z,12Z,15Z,18Z)-TTA [cytosol] + ATP [cytosol] + H2O [cytosol] => (9Z,12Z,15Z,18Z)-TTA [extracellular] + ADP [cytosol] + H+ [cytosol] + Pi [cytosol]
   Genes: ABCA1 Closed in the default model.

1501. MAR00368
   (9Z,12Z,15Z,18Z,21Z)-TPA [extracellular] => (9Z,12Z,15Z,18Z,21Z)-TPA [cytosol]
   Genes: SLC27A6 or FABP3 or SLC27A1 or CD36 or SLC27A3 or FABP2 or FABP1 or FABP7 or FABP5 or SLC27A4 or FABP6 or FABP4 or FABP12 or FABP9

1502. MAR00371
   (9Z,12Z,15Z,18Z,21Z)-TPA [cytosol] + ATP [cytosol] + H2O [cytosol] => (9Z,12Z,15Z,18Z,21Z)-TPA [extracellular] + ADP [cytosol] + H+ [cytosol] + Pi [cytosol]
   Genes: ABCA1 Closed in the default model.

1503. MAR00388
   10,13,16,19-docosatetraenoic acid [extracellular] => 10,13,16,19-docosatetraenoic acid [cytosol]
   Genes: SLC27A6 or FABP3 or SLC27A1 or CD36 or SLC27A3 or FABP2 or FABP1 or FABP7 or FABP5 or SLC27A4 or FABP6 or FABP4 or FABP12 or FABP9

1504. MAR00391
   10,13,16,19-docosatetraenoic acid [cytosol] + ATP [cytosol] + H2O [cytosol] => 10,13,16,19-docosatetraenoic acid [extracellular] + ADP [cytosol] + H+ [cytosol] + Pi [cytosol]
   Genes: ABCA1 Closed in the default model.

1505. MAR00436
   10,13,16-docosatriynoic acid [extracellular] => 10,13,16-docosatriynoic acid [cytosol]
   Genes: SLC27A6 or FABP3 or SLC27A1 or CD36 or SLC27A3 or FABP2 or FABP1 or FABP7 or FABP5 or SLC27A4 or FABP6 or FABP4 or FABP12 or FABP9 Closed in the default model.

1506. MAR00439
   10,13,16-docosatriynoic acid [cytosol] + ATP [cytosol] + H2O [cytosol] => 10,13,16-docosatriynoic acid [extracellular] + ADP [cytosol] + H+ [cytosol] + Pi [cytosol]
   Genes: ABCA1 Closed in the default model.

1507. MAR00392
   12,15,18,21-tetracosatetraenoic acid [extracellular] => 12,15,18,21-tetracosatetraenoic acid [cytosol]
   Genes: SLC27A6 or FABP3 or SLC27A1 or CD36 or SLC27A3 or FABP2 or FABP1 or FABP7 or FABP5 or SLC27A4 or FABP6 or FABP4 or FABP12 or FABP9 Closed in the default model.

1508. MAR00395
   12,15,18,21-tetracosatetraenoic acid [cytosol] + ATP [cytosol] + H2O [cytosol] => 12,15,18,21-tetracosatetraenoic acid [extracellular] + ADP [cytosol] + H+ [cytosol] + Pi [cytosol]
   Genes: ABCA1 Closed in the default model.

1509. MAR00384
   13,16,19-docosatrienoic acid [extracellular] => 13,16,19-docosatrienoic acid [cytosol]
   Genes: SLC27A6 or FABP3 or SLC27A1 or CD36 or SLC27A3 or FABP2 or FABP1 or FABP7 or FABP5 or SLC27A4 or FABP6 or FABP4 or FABP12 or FABP9 Closed in the default model.

1510. MAR00387
   13,16,19-docosatrienoic acid [cytosol] + ATP [cytosol] + H2O [cytosol] => 13,16,19-docosatrienoic acid [extracellular] + ADP [cytosol] + H+ [cytosol] + Pi [cytosol]
   Genes: ABCA1

1511. MAR00232
   7-palmitoleic acid [extracellular] => 7-palmitoleic acid [cytosol]
   Genes: SLC27A6 or FABP3 or SLC27A1 or CD36 or SLC27A3 or FABP2 or FABP1 or FABP7 or FABP5 or SLC27A4 or FABP6 or FABP4 or FABP12 or FABP9 Closed in the default model.

1512. MAR00235
   7-palmitoleic acid [cytosol] + ATP [cytosol] + H2O [cytosol] => 7-palmitoleic acid [extracellular] + ADP [cytosol] + H+ [cytosol] + Pi [cytosol]
   Genes: ABCA1 Closed in the default model.

1513. MAR00300
   8,11-eicosadienoic acid [extracellular] => 8,11-eicosadienoic acid [cytosol]
   Genes: SLC27A6 or FABP3 or SLC27A1 or CD36 or SLC27A3 or FABP2 or FABP1 or FABP7 or FABP5 or SLC27A4 or FABP6 or FABP4 or FABP12 or FABP9 Closed in the default model.

1514. MAR00303
   8,11-eicosadienoic acid [cytosol] + ATP [cytosol] + H2O [cytosol] => 8,11-eicosadienoic acid [extracellular] + ADP [cytosol] + H+ [cytosol] + Pi [cytosol]
   Genes: ABCA1 Closed in the default model.

1515. MAR00296
   9-eicosenoic acid [extracellular] => 9-eicosenoic acid [cytosol]
   Genes: SLC27A6 or FABP3 or SLC27A1 or CD36 or SLC27A3 or FABP2 or FABP1 or FABP7 or FABP5 or SLC27A4 or FABP6 or FABP4 or FABP12 or FABP9

1516. MAR00299
   9-eicosenoic acid [cytosol] + ATP [cytosol] + H2O [cytosol] => 9-eicosenoic acid [extracellular] + ADP [cytosol] + H+ [cytosol] + Pi [cytosol]
   Genes: ABCA1 Closed in the default model.

1517. MAR00244
   9-heptadecylenic acid [extracellular] => 9-heptadecylenic acid [cytosol]
   Genes: SLC27A6 or FABP3 or SLC27A1 or CD36 or SLC27A3 or FABP2 or FABP1 or FABP7 or FABP5 or SLC27A4 or FABP6 or FABP4 or FABP12 or FABP9 Closed in the default model.

1518. MAR00247
   9-heptadecylenic acid [cytosol] + ATP [cytosol] + H2O [cytosol] => 9-heptadecylenic acid [extracellular] + ADP [cytosol] + H+ [cytosol] + Pi [cytosol]
   Genes: ABCA1 Closed in the default model.

1519. MAR00412
   adrenic acid [extracellular] => adrenic acid [cytosol]
   Genes: SLC27A6 or FABP3 or SLC27A1 or CD36 or SLC27A3 or FABP2 or FABP1 or FABP7 or FABP5 or SLC27A4 or FABP6 or FABP4 or FABP12 or FABP9

1520. MAR00415
   adrenic acid [cytosol] + ATP [cytosol] + H2O [cytosol] => ADP [cytosol] + adrenic acid [extracellular] + H+ [cytosol] + Pi [cytosol]
   Genes: ABCA1 Closed in the default model.

1521. MAR08944, EC 6.2.1.-
   adrenic acid [extracellular] + Na+ [extracellular] => adrenic acid [cytosol] + Na+ [cytosol]
   Genes: SLC27A6 or SLC27A1 or SLC27A3 or SLC27A4 Closed in the default model.

1522. MAR00312
   behenic acid [extracellular] => behenic acid [cytosol]
   Genes: SLC27A6 or FABP3 or SLC27A1 or CD36 or SLC27A3 or FABP2 or FABP1 or FABP7 or FABP5 or SLC27A4 or FABP6 or FABP4 or FABP12 or FABP9

1523. MAR00317
   ATP [cytosol] + behenic acid [cytosol] + H2O [cytosol] => ADP [cytosol] + behenic acid [extracellular] + H+ [cytosol] + Pi [cytosol]
   Genes: ABCA1 Closed in the default model.

1524. MAR00340
   cerotic acid [extracellular] => cerotic acid [cytosol]
   Genes: SLC27A6 or FABP3 or SLC27A1 or CD36 or SLC27A3 or FABP2 or FABP1 or FABP7 or FABP5 or SLC27A4 or FABP6 or FABP4 or FABP12 or FABP9

1525. MAR00343
   ATP [cytosol] + cerotic acid [cytosol] + H2O [cytosol] => ADP [cytosol] + cerotic acid [extracellular] + H+ [cytosol] + Pi [cytosol]
   Genes: ABCA1 Closed in the default model.

1526. MAR00322
   cis-cetoleic acid [extracellular] => cis-cetoleic acid [cytosol]
   Genes: SLC27A6 or FABP3 or SLC27A1 or CD36 or SLC27A3 or FABP2 or FABP1 or FABP7 or FABP5 or SLC27A4 or FABP6 or FABP4 or FABP12 or FABP9 Closed in the default model.

1527. MAR00325
   ATP [cytosol] + cis-cetoleic acid [cytosol] + H2O [cytosol] => ADP [cytosol] + cis-cetoleic acid [extracellular] + H+ [cytosol] + Pi [cytosol]
   Genes: ABCA1

1528. MAR00318
   cis-erucic acid [extracellular] => cis-erucic acid [cytosol]
   Genes: SLC27A6 or FABP3 or SLC27A1 or CD36 or SLC27A3 or FABP2 or FABP1 or FABP7 or FABP5 or SLC27A4 or FABP6 or FABP4 or FABP12 or FABP9

1529. MAR00321
   ATP [cytosol] + cis-erucic acid [cytosol] + H2O [cytosol] => ADP [cytosol] + cis-erucic acid [extracellular] + H+ [cytosol] + Pi [cytosol]
   Genes: ABCA1 Closed in the default model.

1530. MAR00292
   cis-gondoic acid [extracellular] => cis-gondoic acid [cytosol]
   Genes: SLC27A6 or FABP3 or SLC27A1 or CD36 or SLC27A3 or FABP2 or FABP1 or FABP7 or FABP5 or SLC27A4 or FABP6 or FABP4 or FABP12 or FABP9

1531. MAR00295
   ATP [cytosol] + cis-gondoic acid [cytosol] + H2O [cytosol] => ADP [cytosol] + cis-gondoic acid [extracellular] + H+ [cytosol] + Pi [cytosol]
   Genes: ABCA1 Closed in the default model.

1532. Transport of 11-Cis-Eicosenoate, Active (MAR11577)
   ATP [cytosol] + cis-gondoic acid [extracellular] + H2O [cytosol] => ADP [cytosol] + cis-gondoic acid [cytosol] + H+ [cytosol] + Pi [cytosol]
   Genes: SLC27A5 or SLC27A6 or SLC27A1 or SLC27A2 or SLC27A3 or SLC27A4
   Evidence: PMID 16868315, 17901542, 16357361, 17495600 Closed in the default model.

1533. MAR00258
   cis-vaccenic acid [extracellular] => cis-vaccenic acid [cytosol]
   Genes: SLC27A6 or FABP3 or SLC27A1 or CD36 or SLC27A3 or FABP2 or FABP1 or FABP7 or FABP5 or SLC27A4 or FABP6 or FABP4 or FABP12 or FABP9 Closed in the default model.

1534. MAR00261
   ATP [cytosol] + cis-vaccenic acid [cytosol] + H2O [cytosol] => ADP [cytosol] + cis-vaccenic acid [extracellular] + H+ [cytosol] + Pi [cytosol]
   Genes: ABCA1

1535. MAR00376
   DHA [extracellular] => DHA [cytosol]
   Genes: SLC27A6 or FABP3 or SLC27A1 or CD36 or SLC27A3 or FABP2 or FABP1 or FABP7 or FABP5 or SLC27A4 or FABP6 or FABP4 or FABP12 or FABP9 Closed in the default model.

1536. MAR00379
   ATP [cytosol] + DHA [cytosol] + H2O [cytosol] => ADP [cytosol] + DHA [extracellular] + H+ [cytosol] + Pi [cytosol]
   Genes: ABCA1

1537. MAR08945, EC 6.2.1.-
   DHA [extracellular] + Na+ [extracellular] => DHA [cytosol] + Na+ [cytosol]
   Genes: SLC27A6 or SLC27A1 or SLC27A3 or SLC27A4 Closed in the default model.

1538. MAR00364
   DPA [extracellular] => DPA [cytosol]
   Genes: SLC27A6 or FABP3 or SLC27A1 or CD36 or SLC27A3 or FABP2 or FABP1 or FABP7 or FABP5 or SLC27A4 or FABP6 or FABP4 or FABP12 or FABP9

1539. MAR00367
   ATP [cytosol] + DPA [cytosol] + H2O [cytosol] => ADP [cytosol] + DPA [extracellular] + H+ [cytosol] + Pi [cytosol]
   Genes: ABCA1 Closed in the default model.

1540. MAR00282
   eicosanoate [extracellular] => eicosanoate [cytosol]
   Genes: SLC27A6 or FABP3 or SLC27A1 or CD36 or SLC27A3 or FABP2 or FABP1 or FABP7 or FABP5 or SLC27A4 or FABP6 or FABP4 or FABP12 or FABP9 Closed in the default model.

1541. MAR00287
   ATP [cytosol] + eicosanoate [cytosol] + H2O [cytosol] => ADP [cytosol] + eicosanoate [extracellular] + H+ [cytosol] + Pi [cytosol]
   Genes: ABCA1 Closed in the default model.

1542. MAR08942, EC 6.2.1.-
   eicosanoate [extracellular] + Na+ [extracellular] => eicosanoate [cytosol] + Na+ [cytosol]
   Genes: SLC27A6 or SLC27A1 or SLC27A3 or SLC27A4 Closed in the default model.

1543. Uptake of Arachidate (MAR07807)
   ATP [cytosol] + CoA [cytosol] + eicosanoate [extracellular] => AMP [cytosol] + eicosanoyl-CoA [cytosol] + PPi [cytosol]
   Evidence: PMID 10518211, 20086080, 12856180, 26635907

1544. Fatty Acid Intracellular Transport (MAR00075)
   eicosanoyl-CoA [cytosol] <=> eicosanoyl-CoA [peroxisome]

1545. MAR00266
   elaidate [extracellular] => elaidate [cytosol]
   Genes: SLC27A6 or FABP3 or SLC27A1 or CD36 or SLC27A3 or FABP2 or FABP1 or FABP7 or FABP5 or SLC27A4 or FABP6 or FABP4 or FABP12 or FABP9
   Evidence: PMID 12856180, 12883891, 11023036, 1554704, 18021224, 4553030, 793184, 8725559, 8781017, 12739169 Closed in the default model.